Valine, leucine and isoleucine biosynthesis in Staphylococcus haemolyticus JCSC1435
Subsystem of 279808.8 (emmamglass/PATHGENN), a genome-scale metabolic model of Staphylococcus haemolyticus JCSC1435. It holds 16 reactions and 9 genes.
The model file names no subsystems; reactions are grouped by the subsystem or pathway that their identifiers have in BiGG, VMH, KEGG or MetaCyc, so a group may be only a fragment of its pathway.
Gene identifiers with a prefix, such as sha:SH0973, appear to be sequence matches in KEGG and can belong to other species.

reaction | equation | compartment | EC | gene rule | PMID
rxn33015_c: Isopropylmalate Isomerase | 3-Isopropylmalate <=> 2-Isopropylmaleate + H2O | cytosol | 4.2.1.33 | sha:SH0973 or sha:SH0974 | -
rxn27543_c: Isopropylmalate Isomerase | 2-Isopropylmalate <=> H2O + 2-Isopropylmaleate | cytosol | 4.2.1.33 | sha:SH0973 or sha:SH0974 | -
rxn32196_c: (R)-2-Methylmalate Hydro-Lyase | D-Citramalate <=> H2O + Citraconate | cytosol | 4.2.1.35 | sha:SH0973 or sha:SH0974 | -
rxn33387_c: 2-methylmaleate hydratase | Citraconate + H2O <=> D-erythro-3-Methylmalate | cytosol | - | sha:SH0973 or sha:SH0974 | -
rxn32091_c: (2R,3S)-3-methylmalate:NAD+ oxidoreductase | NAD + D-erythro-3-Methylmalate => NADH + CO2 + 2-Oxobutyrate | cytosol | 1.1.1.85 | sha:SH0975 | -
rxn27667_c: Acetolactate Synthase | Pyruvate + H+ + 2-Oxobutyrate <=> CO2 + 2-Aceto-2-hydroxybutanoate | cytosol | 2.2.1.6 | sha:SH0461 or sha:SH0979 or sha:SH0978 | -
rxn32798_c: (S)-2-Aceto-2-hydroxybutanoate:NADP+ oxidoreductase (isomerizing) | 2-Aceto-2-hydroxybutanoate <=> (R)-3-Hydroxy-3-methyl-2-oxopentanoate | cytosol | 1.1.1.86, 5.4.99.3 | sha:SH0977 | -
rxn31982_c: (R)-2,3-Dihydroxy-3-methylpentanoate:NADP+ oxidoreductase | 2,3-Dihydroxy-3-methylvalerate + NADP <=> NADPH + H+ + (R)-3-Hydroxy-3-methyl-2-oxopentanoate | cytosol | 1.1.1.86 | sha:SH0977 | -
rxn30334_c: (S)-2-acetolactate pyruvate-lyase (carboxylating) | 2 Pyruvate + H+ => CO2 + (2S)-2-hydroxy-2-methyl-3-oxobutanoate | cytosol | 2.2.1.6, 4.1.3.18 | sha:SH0461 or sha:SH0979 or sha:SH0978 | -
rxn35351_c: (R)-2,3-Dihydroxy-3-methylbutanoate:NADP+ oxidoreductase (isomerizing) | NADPH + H+ + (2S)-2-hydroxy-2-methyl-3-oxobutanoate <=> (2R)-2,3-dihydroxy-3-methylbutanoate + NADP | cytosol | 1.1.1.86 | sha:SH0977 | -
rxn35527_c: (R)-2,3-Dihydroxy-3-methylbutanoate hydro-lyase | (2R)-2,3-dihydroxy-3-methylbutanoate => H2O + 3-Methyl-2-oxobutanoate | cytosol | 4.2.1.9 | sha:SH0980 | -
rxn30151_c: 2-Isopropylmalate Synthase | H2O + Acetyl-CoA + 3-Methyl-2-oxobutanoate => CoA + H+ + 2-Isopropylmalate | cytosol | 2.3.3.13, 4.1.3.12 | sha:SH0976 | -
rxn32500_c: (S)-2-Acetolactate methylmutase | (2S)-2-hydroxy-2-methyl-3-oxobutanoate <=> 2-Oxo-3-hydroxyisovalerate | cytosol | 1.1.1.86, 5.4.99.3 | sha:SH0977 | -
rxn31783_c: (R)-2,3-Dihydroxy-3-methylbutanoate:NADP+ oxidoreductase | NADP + 2,3-Dihydroxy-isovalerate <=> NADPH + H+ + 2-Oxo-3-hydroxyisovalerate | cytosol | 1.1.1.86 | sha:SH0977 | -
rxn37956_c: (2R,3S)-3-isopropylmalate:NAD+ oxidoreductase | NAD + 3-Isopropylmalate <=> 2-isopropyl-3-oxosuccinate + NADH + H+ | cytosol | 1.1.1.85 | sha:SH0975 | -
rxn27818_c: Dihydroxy-Acid Dehydratase | 2,3-Dihydroxy-3-methylvalerate => H2O + 3MOP | cytosol | 4.2.1.9 | sha:SH0980 | -